Purine synthesis in Bacteroides nov ERR1022359
Subsystem of AGORA2 Bacteroides nov ERR1022359, a genome-scale metabolic model of Bacteroides nov ERR1022359, version 2.01. It holds 11 reactions and 11 genes.

- N6-(1,2-Dicarboxyethyl)-AMP <-> AMP + Fumarate in the cytosol. adenylsuccinate lyase (EC 4.3.2.2), encoded by ERR1022359.contigs.RAST.CDS.2453. Rhea 16856; KEGG R01083; MetaNetX MNXR95493.
- (S)-2-[5-Amino-1-(5-phospho-D-ribosyl)imidazole-4-carboxamido]succinate <-> 5-Amino-1-(5-Phospho-D-ribosyl)imidazole-4-carboxamide + Fumarate in the cytosol. adenylosuccinate lyase (EC 4.3.2.2), encoded by ERR1022359.contigs.RAST.CDS.2453. MetaNetX MNXR95494.
- 10-Formyltetrahydrofolate + 5-Amino-1-(5-Phospho-D-ribosyl)imidazole-4-carboxamide <-> 5-Formamido-1-(5-phospho-D-ribosyl)imidazole-4-carboxamide + 5,6,7,8-Tetrahydrofolate in the cytosol. Phosphoribosylaminoimidazolecarboxamide Formyltransferase (EC 2.1.2.3), encoded by (ERR1022359.contigs.RAST.CDS.840 or ERR1022359.contigs.RAST.CDS.2205) and (ERR1022359.contigs.RAST.CDS.840 or ERR1022359.contigs.RAST.CDS.2205). Rhea 22195; KEGG R04560; MetaNetX MNXR95639.
- Water + IMP <-> 5-Formamido-1-(5-phospho-D-ribosyl)imidazole-4-carboxamide in the cytosol. IMP Cyclohydrolase (EC 2.1.2.3, 3.5.4.10), encoded by (ERR1022359.contigs.RAST.CDS.2205 or ERR1022359.contigs.RAST.CDS.840) and (ERR1022359.contigs.RAST.CDS.840 or ERR1022359.contigs.RAST.CDS.2205). Rhea 18448; KEGG R01127; MetaNetX MNXR100783.
- L-glutamine + Water + 5-Phospho-alpha-D-ribose 1-diphosphate -> L-glutamate + Diphosphate + 5-Phospho-beta-D-ribosylamine in the cytosol. Glutamine Phosphoribosyldiphosphate Amidotransferase (EC 2.4.2.14), encoded by ERR1022359.contigs.RAST.CDS.1725 or ERR1022359.contigs.RAST.CDS.484. Rhea 14908; KEGG R01072; MetaNetX MNXR100287.
- ATP + Glycine + 5-Phospho-beta-D-ribosylamine -> ADP + N1-(5-Phospho-D-ribosyl)glycinamide + proton + hydrogenphosphate in the cytosol. phosphoribosylglycinamide synthetase (EC 6.3.4.13), encoded by ERR1022359.contigs.RAST.CDS.51. MetaNetX MNXR69784.
- ATP + Formate + N1-(5-Phospho-D-ribosyl)glycinamide -> ADP + N2-Formyl-N1-(5-phospho-D-ribosyl)glycinamide + proton + hydrogenphosphate in the cytosol. GAR transformylase-T (EC 2.1.2.-), encoded by ERR1022359.contigs.RAST.CDS.2020. MetaNetX MNXR2552.
- ATP + N2-Formyl-N1-(5-phospho-D-ribosyl)glycinamide + L-glutamine + Water -> ADP + 2-(Formamido)-N1-(5-phospho-D-ribosyl)acetamidine + L-glutamate + proton + hydrogenphosphate in the cytosol. Phosphoribosylformylglycinamidine Synthase (EC 6.3.5.3), encoded by ERR1022359.contigs.RAST.CDS.2247 and unknown gene and ERR1022359.contigs.RAST.CDS.2247. MetaNetX MNXR103165.
- ATP + 2-(Formamido)-N1-(5-phospho-D-ribosyl)acetamidine -> ADP + 5-amino-1-(5-phospho-D-ribosyl)imidazole + 2 proton + hydrogenphosphate in the cytosol. phosphoribosylaminoimidazole synthase (EC 6.3.3.1), encoded by ERR1022359.contigs.RAST.CDS.1588. MetaNetX MNXR103157.
- 5-amino-1-(5-phospho-D-ribosyl)imidazole + ATP + Bicarbonate -> 5-amino-1-(5-phospho-D-ribosyl)imidazole-4-carboxylate + ADP + proton + hydrogenphosphate in the cytosol. Phosphoribosylaminoimidazole carboxylase (EC 4.1.1.21), encoded by ERR1022359.contigs.RAST.CDS.2428 and unknown gene. MetaNetX MNXR79878.
- 5-amino-1-(5-phospho-D-ribosyl)imidazole-4-carboxylate + L-aspartate + ATP -> (S)-2-[5-Amino-1-(5-phospho-D-ribosyl)imidazole-4-carboxamido]succinate + ADP + proton + hydrogenphosphate in the cytosol. phosphoribosylaminoimidazolesuccinocarboxamide synthase (EC 6.3.2.6), encoded by ERR1022359.contigs.RAST.CDS.2117. MetaNetX MNXR103158.

Genes: ERR1022359.contigs.RAST.CDS.2453, ERR1022359.contigs.RAST.CDS.840, ERR1022359.contigs.RAST.CDS.2205, ERR1022359.contigs.RAST.CDS.2428, ERR1022359.contigs.RAST.CDS.2020, ERR1022359.contigs.RAST.CDS.1725, ERR1022359.contigs.RAST.CDS.484, ERR1022359.contigs.RAST.CDS.51, ERR1022359.contigs.RAST.CDS.1588, ERR1022359.contigs.RAST.CDS.2117, ERR1022359.contigs.RAST.CDS.2247